Pathway: Fatty acid biosynthesis - Pseudoalteromonas sp. A25
KEGG pathway psaz00061
Organism: Pseudoalteromonas sp. A25 (Prokaryotes > Bacteria > other Gammaproteobacteria > Pseudoalteromonas)
Derived from the reference map by orthology, which does not show that the pathway is active here.
Class: Metabolism > Lipid metabolism

## Fatty acid biosynthesis, elongation (module M00083, complete in this genome)
1) Acetyl-[acyl-carrier protein] + Malonyl-[acyl-carrier protein] => Acetoacetyl-[acp]. Acetyl-[acyl-carrier protein] + Malonyl-[acyl-carrier protein] <=> Acetoacetyl-[acp] + CO2 + Acyl-carrier protein (R04355, EC 2.3.1.179, 2.3.1.41). Catalysed by 3-oxoacyl-[acyl-carrier-protein] synthase I: fabB (PA25_20850); 3-oxoacyl-[acyl-carrier-protein] synthase II: fabF (PA25_18770), PA25_32060.
2) Acetoacetyl-[acp] <=> (3R)-3-Hydroxybutanoyl-[acyl-carrier protein]. (3R)-3-Hydroxybutanoyl-[acyl-carrier protein] + NADP+ <=> Acetoacetyl-[acp] + NADPH + H+ (R04533, EC 1.1.1.100). Catalysed by 3-oxoacyl-[acyl-carrier protein] reductase: PA25_03990, fabG_2 (PA25_06450), ivdG (PA25_14420), fabG_4 (PA25_18790).
3) (3R)-3-Hydroxybutanoyl-[acyl-carrier protein] <=> But-2-enoyl-[acyl-carrier protein]. (3R)-3-Hydroxybutanoyl-[acyl-carrier protein] <=> But-2-enoyl-[acyl-carrier protein] + H2O (R04428, EC 4.2.1.59). Catalysed by 3-hydroxyacyl-[acyl-carrier protein] dehydratase / trans-2-decenoyl-[acyl-carrier protein] isomerase: fabA (PA25_16620); 3-hydroxyacyl-[acyl-carrier-protein] dehydratase: fabZ (PA25_22630).
4) But-2-enoyl-[acyl-carrier protein] <=> Butyryl-[acp]. Butyryl-[acp] + NAD+ <=> But-2-enoyl-[acyl-carrier protein] + NADH + H+ (R04429, EC 1.3.1.9). Catalysed by enoyl-[acyl-carrier protein] reductase / trans-2-enoyl-CoA reductase (NAD+): fabV (PA25_06790).
5) Butyryl-[acp] + Malonyl-[acyl-carrier protein] => 3-Oxohexanoyl-[acp]. Butyryl-[acp] + Malonyl-[acyl-carrier protein] <=> 3-Oxohexanoyl-[acp] + CO2 + Acyl-carrier protein (R04952, EC 2.3.1.179, 2.3.1.41). Catalysed by 3-oxoacyl-[acyl-carrier-protein] synthase I: fabB; 3-oxoacyl-[acyl-carrier-protein] synthase II: fabF, PA25_32060.
6) 3-Oxohexanoyl-[acp] <=> (3R)-3-Hydroxyhexanoyl-[acyl-carrier protein]. (3R)-3-Hydroxyhexanoyl-[acyl-carrier protein] + NADP+ <=> 3-Oxohexanoyl-[acp] + NADPH + H+ (R04953, EC 1.1.1.100). Catalysed by 3-oxoacyl-[acyl-carrier protein] reductase: PA25_03990, fabG_2, ivdG, fabG_4.
7) (3R)-3-Hydroxyhexanoyl-[acyl-carrier protein] <=> trans-Hex-2-enoyl-[acp]. (3R)-3-Hydroxyhexanoyl-[acyl-carrier protein] <=> trans-Hex-2-enoyl-[acp] + H2O (R04954, EC 4.2.1.59). Catalysed by 3-hydroxyacyl-[acyl-carrier protein] dehydratase / trans-2-decenoyl-[acyl-carrier protein] isomerase: fabA; 3-hydroxyacyl-[acyl-carrier-protein] dehydratase: fabZ.
8) trans-Hex-2-enoyl-[acp] <=> Hexanoyl-[acp]. Hexanoyl-[acp] + NAD+ <=> trans-Hex-2-enoyl-[acp] + NADH + H+ (R04955, EC 1.3.1.9). Catalysed by enoyl-[acyl-carrier protein] reductase / trans-2-enoyl-CoA reductase (NAD+): fabV.
9) Hexanoyl-[acp] + Malonyl-[acyl-carrier protein] => 3-Oxooctanoyl-[acp]. Hexanoyl-[acp] + Malonyl-[acyl-carrier protein] <=> 3-Oxooctanoyl-[acp] + CO2 + Acyl-carrier protein (R04957, EC 2.3.1.179, 2.3.1.41). Catalysed by 3-oxoacyl-[acyl-carrier-protein] synthase I: fabB; 3-oxoacyl-[acyl-carrier-protein] synthase II: fabF, PA25_32060.
10) 3-Oxooctanoyl-[acp] <=> (3R)-3-Hydroxyoctanoyl-[acyl-carrier protein]. (3R)-3-Hydroxyoctanoyl-[acyl-carrier protein] + NADP+ <=> 3-Oxooctanoyl-[acp] + NADPH + H+ (R04536, EC 1.1.1.100). Catalysed by 3-oxoacyl-[acyl-carrier protein] reductase: PA25_03990, fabG_2, ivdG, fabG_4.
11) (3R)-3-Hydroxyoctanoyl-[acyl-carrier protein] <=> trans-Oct-2-enoyl-[acp]. (3R)-3-Hydroxyoctanoyl-[acyl-carrier protein] <=> trans-Oct-2-enoyl-[acp] + H2O (R04537, EC 4.2.1.59). Catalysed by 3-hydroxyacyl-[acyl-carrier protein] dehydratase / trans-2-decenoyl-[acyl-carrier protein] isomerase: fabA; 3-hydroxyacyl-[acyl-carrier-protein] dehydratase: fabZ.
12) trans-Oct-2-enoyl-[acp] <=> Octanoyl-[acp]. Octanoyl-[acp] + NAD+ <=> trans-Oct-2-enoyl-[acp] + NADH + H+ (R04958, EC 1.3.1.9). Catalysed by enoyl-[acyl-carrier protein] reductase / trans-2-enoyl-CoA reductase (NAD+): fabV.
13) Octanoyl-[acp] + Malonyl-[acyl-carrier protein] => 3-Oxodecanoyl-[acp]. Octanoyl-[acp] + Malonyl-[acyl-carrier protein] <=> 3-Oxodecanoyl-[acp] + CO2 + Acyl-carrier protein (R04960, EC 2.3.1.179, 2.3.1.41). Catalysed by 3-oxoacyl-[acyl-carrier-protein] synthase I: fabB; 3-oxoacyl-[acyl-carrier-protein] synthase II: fabF, PA25_32060.
14) 3-Oxodecanoyl-[acp] <=> (3R)-3-Hydroxydecanoyl-[acyl-carrier protein]. (3R)-3-Hydroxydecanoyl-[acyl-carrier protein] + NADP+ <=> 3-Oxodecanoyl-[acp] + NADPH (R04534, EC 1.1.1.100). Catalysed by 3-oxoacyl-[acyl-carrier protein] reductase: PA25_03990, fabG_2, ivdG, fabG_4.
15) (3R)-3-Hydroxydecanoyl-[acyl-carrier protein] <=> trans-Dec-2-enoyl-[acp]. (3R)-3-Hydroxydecanoyl-[acyl-carrier protein] <=> trans-Dec-2-enoyl-[acp] + H2O (R04535, EC 4.2.1.59). Catalysed by 3-hydroxyacyl-[acyl-carrier protein] dehydratase / trans-2-decenoyl-[acyl-carrier protein] isomerase: fabA; 3-hydroxyacyl-[acyl-carrier-protein] dehydratase: fabZ.
16) trans-Dec-2-enoyl-[acp] <=> Decanoyl-[acp]. Decanoyl-[acp] + NAD+ <=> trans-Dec-2-enoyl-[acp] + NADH + H+ (R04961, EC 1.3.1.9). Catalysed by enoyl-[acyl-carrier protein] reductase / trans-2-enoyl-CoA reductase (NAD+): fabV.
17) Decanoyl-[acp] + Malonyl-[acyl-carrier protein] => 3-Oxododecanoyl-[acp]. Decanoyl-[acp] + Malonyl-[acyl-carrier protein] <=> 3-Oxododecanoyl-[acp] + CO2 + Acyl-carrier protein (R04963, EC 2.3.1.179, 2.3.1.41). Catalysed by 3-oxoacyl-[acyl-carrier-protein] synthase I: fabB; 3-oxoacyl-[acyl-carrier-protein] synthase II: fabF, PA25_32060.
18) 3-Oxododecanoyl-[acp] <=> (3R)-3-Hydroxydodecanoyl-[acyl-carrier protein]. (3R)-3-Hydroxydodecanoyl-[acyl-carrier protein] + NADP+ <=> 3-Oxododecanoyl-[acp] + NADPH + H+ (R04964, EC 1.1.1.100). Catalysed by 3-oxoacyl-[acyl-carrier protein] reductase: PA25_03990, fabG_2, ivdG, fabG_4.
19) (3R)-3-Hydroxydodecanoyl-[acyl-carrier protein] <=> trans-Dodec-2-enoyl-[acp]. (3R)-3-Hydroxydodecanoyl-[acyl-carrier protein] <=> trans-Dodec-2-enoyl-[acp] + H2O (R04965, EC 4.2.1.59). Catalysed by 3-hydroxyacyl-[acyl-carrier protein] dehydratase / trans-2-decenoyl-[acyl-carrier protein] isomerase: fabA; 3-hydroxyacyl-[acyl-carrier-protein] dehydratase: fabZ.
20) trans-Dodec-2-enoyl-[acp] <=> Dodecanoyl-[acyl-carrier protein]. Dodecanoyl-[acyl-carrier protein] + NAD+ <=> trans-Dodec-2-enoyl-[acp] + NADH + H+ (R04724, EC 1.3.1.9). Catalysed by enoyl-[acyl-carrier protein] reductase / trans-2-enoyl-CoA reductase (NAD+): fabV.
21) Dodecanoyl-[acyl-carrier protein] + Malonyl-[acyl-carrier protein] => 3-Oxotetradecanoyl-[acp]. Dodecanoyl-[acyl-carrier protein] + Malonyl-[acyl-carrier protein] <=> 3-Oxotetradecanoyl-[acp] + CO2 + Acyl-carrier protein (R04726, EC 2.3.1.179, 2.3.1.41). Catalysed by 3-oxoacyl-[acyl-carrier-protein] synthase I: fabB; 3-oxoacyl-[acyl-carrier-protein] synthase II: fabF, PA25_32060.
22) 3-Oxotetradecanoyl-[acp] <=> (3R)-3-Hydroxytetradecanoyl-[acyl-carrier protein]. (3R)-3-Hydroxytetradecanoyl-[acyl-carrier protein] + NADP+ <=> 3-Oxotetradecanoyl-[acp] + NADPH + H+ (R04566, EC 1.1.1.100). Catalysed by 3-oxoacyl-[acyl-carrier protein] reductase: PA25_03990, fabG_2, ivdG, fabG_4.
23) (3R)-3-Hydroxytetradecanoyl-[acyl-carrier protein] <=> trans-Tetradec-2-enoyl-[acp]. (3R)-3-Hydroxytetradecanoyl-[acyl-carrier protein] <=> trans-Tetradec-2-enoyl-[acp] + H2O (R04568, EC 4.2.1.59). Catalysed by 3-hydroxyacyl-[acyl-carrier protein] dehydratase / trans-2-decenoyl-[acyl-carrier protein] isomerase: fabA; 3-hydroxyacyl-[acyl-carrier-protein] dehydratase: fabZ.
24) trans-Tetradec-2-enoyl-[acp] <=> Tetradecanoyl-[acp]. Tetradecanoyl-[acp] + NAD+ <=> trans-Tetradec-2-enoyl-[acp] + NADH + H+ (R04966, EC 1.3.1.9). Catalysed by enoyl-[acyl-carrier protein] reductase / trans-2-enoyl-CoA reductase (NAD+): fabV.
25) Tetradecanoyl-[acp] + Malonyl-[acyl-carrier protein] => 3-Oxohexadecanoyl-[acp]. Tetradecanoyl-[acp] + Malonyl-[acyl-carrier protein] <=> 3-Oxohexadecanoyl-[acp] + CO2 + Acyl-carrier protein (R04968, EC 2.3.1.179, 2.3.1.41). Catalysed by 3-oxoacyl-[acyl-carrier-protein] synthase I: fabB; 3-oxoacyl-[acyl-carrier-protein] synthase II: fabF, PA25_32060.
26) 3-Oxohexadecanoyl-[acp] <=> (3R)-3-Hydroxypalmitoyl-[acyl-carrier protein]. (3R)-3-Hydroxypalmitoyl-[acyl-carrier protein] + NADP+ <=> 3-Oxohexadecanoyl-[acp] + NADPH + H+ (R04543, EC 1.1.1.100). Catalysed by 3-oxoacyl-[acyl-carrier protein] reductase: PA25_03990, fabG_2, ivdG, fabG_4.
27) (3R)-3-Hydroxypalmitoyl-[acyl-carrier protein] <=> trans-Hexadec-2-enoyl-[acp]. (3R)-3-Hydroxypalmitoyl-[acyl-carrier protein] <=> trans-Hexadec-2-enoyl-[acp] + H2O (R04544, EC 4.2.1.59). Catalysed by 3-hydroxyacyl-[acyl-carrier protein] dehydratase / trans-2-decenoyl-[acyl-carrier protein] isomerase: fabA; 3-hydroxyacyl-[acyl-carrier-protein] dehydratase: fabZ.
28) trans-Hexadec-2-enoyl-[acp] <=> Hexadecanoyl-[acp]. Hexadecanoyl-[acp] + NAD+ <=> trans-Hexadec-2-enoyl-[acp] + NADH + H+ (R04969, EC 1.3.1.9). Catalysed by enoyl-[acyl-carrier protein] reductase / trans-2-enoyl-CoA reductase (NAD+): fabV.

## Fatty acid biosynthesis, initiation (module M00082, complete in this genome)
1) Acetyl-CoA <=> Malonyl-CoA. ATP + Acetyl-CoA + HCO3- <=> ADP + Orthophosphate + Malonyl-CoA (R00742, EC 6.4.1.2). Catalysed by acetyl-CoA carboxylase, biotin carboxylase subunit: PA25_29480; acetyl-CoA carboxylase carboxyl transferase subunit alpha: accA (PA25_22580); acetyl-CoA carboxylase carboxyl transferase subunit beta: accD (PA25_21650); acetyl-CoA carboxylase biotin carboxyl carrier protein: accB (PA25_29470).
2) Malonyl-CoA => Malonyl-[acyl-carrier protein]. Malonyl-CoA + Acyl-carrier protein <=> CoA + Malonyl-[acyl-carrier protein] (R01626, EC 2.3.1.39). Catalysed by [acyl-carrier-protein] S-malonyltransferase: PA25_18800.
3) From the substrate of step 1: Acetyl-CoA => Acetyl-[acyl-carrier protein]. Reaction R01624. No gene is listed for this step.
4) Acetyl-[acyl-carrier protein] + Malonyl-[acyl-carrier protein] => Acetoacetyl-[acp]. Reaction R04355 (fabB, fabF, PA25_32060), as in step 1 of module M00083.
Alternative to steps 3-4: Acetyl-CoA + Malonyl-[acyl-carrier protein] => Acetoacetyl-[acp]. Acetyl-CoA + Malonyl-[acyl-carrier protein] <=> Acetoacetyl-[acp] + CoA + CO2 (R10707, EC 2.3.1.180). Catalysed by 3-oxoacyl-[acyl-carrier-protein] synthase III: fabH (PA25_34360); acetoacetyl-[acyl-carrier protein] synthase: fabY (PA25_13900).

## Further reactions
Hexadecanoic acid => Palmitoyl-CoA. ATP + Hexadecanoic acid + CoA <=> AMP + Palmitoyl-CoA + Diphosphate (R01280, EC 6.2.1.3). Catalysed by long-chain-fatty-acid---CoA ligase: PA25_33400.
Acyl-[acyl-carrier protein] + Malonyl-[acyl-carrier protein] => 3-Oxoacyl-[acyl-carrier protein]. Acyl-[acyl-carrier protein] + Malonyl-[acyl-carrier protein] <=> 3-Oxoacyl-[acyl-carrier protein] + CO2 + Acyl-carrier protein (R02768, EC 2.3.1.179, 2.3.1.41). Catalysed by 3-oxoacyl-[acyl-carrier-protein] synthase I: fabB; 3-oxoacyl-[acyl-carrier-protein] synthase II: fabF, PA25_32060.
3-Oxoacyl-[acyl-carrier protein] <=> (3R)-3-Hydroxyacyl-[acyl-carrier protein]. (3R)-3-Hydroxyacyl-[acyl-carrier protein] + NADP+ <=> 3-Oxoacyl-[acyl-carrier protein] + NADPH + H+ (R02767, EC 1.1.1.100). Catalysed by 3-oxoacyl-[acyl-carrier protein] reductase: PA25_03990, fabG_2, ivdG, fabG_4.
(3R)-3-Hydroxyacyl-[acyl-carrier protein] <=> trans-2,3-Dehydroacyl-[acyl-carrier protein]. (3R)-3-Hydroxyacyl-[acyl-carrier protein] <=> trans-2,3-Dehydroacyl-[acyl-carrier protein] + H2O (R10208, EC 4.2.1.59). Catalysed by 3-hydroxyacyl-[acyl-carrier protein] dehydratase / trans-2-decenoyl-[acyl-carrier protein] isomerase: fabA; 3-hydroxyacyl-[acyl-carrier-protein] dehydratase: fabZ.
trans-2,3-Dehydroacyl-[acyl-carrier protein] <=> Acyl-[acyl-carrier protein]. Acyl-[acyl-carrier protein] + NAD+ <=> trans-2,3-Dehydroacyl-[acyl-carrier protein] + NADH + H+ (R01403, EC 1.3.1.9). Catalysed by enoyl-[acyl-carrier protein] reductase / trans-2-enoyl-CoA reductase (NAD+): fabV.
Hexadecanoyl-[acp] + Malonyl-[acyl-carrier protein] => 3-Oxostearoyl-[acp]. Hexadecanoyl-[acp] + Malonyl-[acyl-carrier protein] <=> 3-Oxostearoyl-[acp] + Acyl-carrier protein + CO2 (R07762, EC 2.3.1.179, 2.3.1.41). Catalysed by 3-oxoacyl-[acyl-carrier-protein] synthase I: fabB; 3-oxoacyl-[acyl-carrier-protein] synthase II: fabF, PA25_32060.
3-Oxostearoyl-[acp] <=> (3R)-3-Hydroxyoctadecanoyl-[acyl-carrier protein]. 3-Oxostearoyl-[acp] + NADPH + H+ <=> (3R)-3-Hydroxyoctadecanoyl-[acyl-carrier protein] + NADP+ (R07763, EC 1.1.1.100). Catalysed by 3-oxoacyl-[acyl-carrier protein] reductase: PA25_03990, fabG_2, ivdG, fabG_4.
(3R)-3-Hydroxyoctadecanoyl-[acyl-carrier protein] <=> (2E)-Octadecenoyl-[acp]. (3R)-3-Hydroxyoctadecanoyl-[acyl-carrier protein] <=> (2E)-Octadecenoyl-[acp] + H2O (R07764, EC 2.3.1.-, 4.2.1.-). Catalysed by 3-hydroxyacyl-[acyl-carrier-protein] dehydratase: fabZ.
trans-Dec-2-enoyl-[acp] <=> cis-Dec-3-enoyl-[acp] (R07639, EC 5.3.3.14). Catalysed by 3-hydroxyacyl-[acyl-carrier protein] dehydratase / trans-2-decenoyl-[acyl-carrier protein] isomerase: fabA.
Long-chain fatty acid => Long-chain acyl-CoA. ATP + Long-chain fatty acid + CoA <=> AMP + Diphosphate + Long-chain acyl-CoA (R00390, EC 6.2.1.3). Catalysed by long-chain-fatty-acid---CoA ligase: PA25_33400.

## Other genes on the map
acpP (PA25_18780): acyl carrier protein [K02078]

## Modules complete in this genome
beta-Oxidation, acyl-CoA synthesis (M00086)
Fatty acid biosynthesis, initiation (M00082)
Fatty acid biosynthesis, elongation (M00083)
